Lipid Metabolism in an organism or community that the file does not name
Subsystem of SRR9274744.asm1 (Gibbons-Lab/2021_microbiome_course_data), a genome-scale metabolic model of an organism or community that the file does not name. It holds 6 reactions and 3 genes.
The model file names no subsystems; reactions are grouped by the subsystem or pathway that their identifiers have in BiGG, VMH, KEGG or MetaCyc, so a group may be only a fragment of its pathway.

1. 2-methylpropanoyl-CoA enzyme N6-dihydrolipoyllysine
   Dihydrolipoamide + Isobutyryl-CoA ⇌ S-(2-Methylpropanoyl)-dihydrolipoamide + CoA + H+  (cytosol)

2. BKDA2
   3-Methyl-2-oxobutanoate + Lipoamide → S-(2-Methylpropanoyl)-dihydrolipoamide + CO2  (cytosol)

3. Transport by Glut-5 Transporter into Extracellular Space
   D-Glucarate [extracellular space] ⇌ D-Glucarate [cytosol]

4. Glycerate kinase
   ATP + (R)-Glycerate → 3-Phospho-D-glycerate + ADP + H+  (cytosol)
   Genes: k141_32_65

5. Glycerol kinase (reversible)
   ATP + Glycerol → ADP + Glycerol 3-phosphate + H+  (cytosol)
   Genes: k141_70_16

6. NAD diphosphatase, peroxisomal
   H2O + NAD+ ⇌ AMP + NMN + 2 H+  (cytosol)
   Genes: k141_61_2